KBase model GCF_001700965.1: Glycerophospholipid metabolism
Organism: Stenotrophomonas nitritireducens
98 reactions and 16 genes.
The model file names no subsystems; reactions are grouped by the subsystem or pathway that their identifiers have in BiGG, VMH, KEGG or MetaCyc, so a group may be only a fragment of its pathway.

1. Lysophospholipase L1 (2-acylglycerophosphoethanolamine, n-C16:1) (periplasm) (rxn08807_c0), EC 3.1.1.5
   H2O + 1-Acyl-sn-glycero-3-phosphoethanolamine hexadec-9-enoyl <=> H+ + Glycerophosphoethanolamine + hexadecenoate  (cytosol)
   Genes: BCV67_RS11450

2. Lysophospholipase L2 (2-acylglycerophosphoethanolamine, n-C12:0) (rxn08838_c0), EC 3.1.1.5
   H2O + 2-Acyl-sn-glycero-3-phosphoethanolamine dodecanoyl <=> H+ + Glycerophosphoethanolamine + ddca  (cytosol)
   Genes: BCV67_RS11450

3. Lysophospholipase L1 (2-acylglycerophosphoethanolamine, n-C18:1) (periplasm) (rxn08809_c0), EC 3.1.1.5
   H2O + L-2-Lysophosphatidylethanolamine <=> H+ + Glycerophosphoethanolamine + octadecenoate  (cytosol)
   Genes: BCV67_RS11450

4. Lysophospholipase L2 (2-acylglycerophosphoethanolamine, n-C16:0) (rxn08841_c0), EC 3.1.1.5
   H2O + 2-Acyl-sn-glycero-3-phosphoethanolamine (n-C16:0) <=> H+ + Palmitate + Glycerophosphoethanolamine  (cytosol)
   Genes: BCV67_RS11450

5. Lysophospholipase L1 (2-acylglycerophosphotidate, n-C16:0) (periplasm) (rxn08799_c0), EC 3.1.1.5
   H2O + 1-hexadecanoyl-sn-glycerol 3-phosphate <=> 2 H+ + Glycerol-3-phosphate + Palmitate  (cytosol)
   Genes: BCV67_RS11450

6. Lysophospholipase L2 (2-acylglycerophosphotidate, n-C12:0) (rxn08817_c0), EC 3.1.1.5
   H2O + 2-dodecanoyl-sn-glycerol 3-phosphate <=> 2 H+ + Glycerol-3-phosphate + ddca  (cytosol)
   Genes: BCV67_RS11450

7. Lysophospholipase L1 (2-acylglycerophosphotidate, n-C12:0) (periplasm) (rxn08796_c0), EC 3.1.1.5
   H2O + 1-dodecanoyl-sn-glycerol 3-phosphate <=> H+ + Glycerol-3-phosphate + ddca  (cytosol)
   Genes: BCV67_RS11450

8. Lysophospholipase L2 (2-acylglycerophosphotidate, n-C18:1) (rxn08823_c0), EC 3.1.1.5
   H2O + 2-octadec-11-enoyl-sn-glycerol 3-phosphate <=> 2 H+ + Glycerol-3-phosphate + octadecenoate  (cytosol)
   Genes: BCV67_RS11450

9. Lysophospholipase L1 (2-acylglycerophosphotidate, n-C18:1) (periplasm) (rxn08802_c0), EC 3.1.1.5
   H2O + 1-octadec-11-enoyl-sn-glycerol 3-phosphate <=> 2 H+ + Glycerol-3-phosphate + octadecenoate  (cytosol)
   Genes: BCV67_RS11450

10. sn-Glycerol-3-phosphate:NADP+ 2-oxidoreductase (rxn00612_c0), EC 1.1.1.94
   NADP + Glycerol-3-phosphate <=> NADPH + H+ + Glycerone-phosphate  (cytosol)
   Genes: BCV67_RS08915

11. sn-Glycerol-3-phosphate:NAD+ 2-oxidoreductase (rxn00611_c0), EC 1.1.1.8, 1.1.1.94
   NAD + Glycerol-3-phosphate <=> NADH + H+ + Glycerone-phosphate  (cytosol)
   Genes: BCV67_RS08915

12. glycerol-3-phosphate acyltransferase (C18:0) (rxn08551_c0), EC 2.3.1.15
   H+ + Glycerol-3-phosphate + Octadecanoyl-ACP => ACP + 1-octadecanoyl-sn-glycerol 3-phosphate  (cytosol)
   Genes: BCV67_RS10090

13. Lysophospholipase L1 (2-acylglycerophosphotidate, n-C18:0) (periplasm) (rxn08801_c0), EC 3.1.1.5
   H2O + 1-octadecanoyl-sn-glycerol 3-phosphate <=> H+ + Glycerol-3-phosphate + ocdca  (cytosol)
   Genes: BCV67_RS11450

14. Phosphatidylglycerol synthase (n-C16:0) (rxn09111_c0), EC 2.7.8.5
   Glycerol-3-phosphate + CDP-1,2-dihexadecanoylglycerol <=> CMP + Phosphatidylglycerophosphate dihexadecanoyl  (cytosol)
   Genes: BCV67_RS17035 and BCV67_RS13380

15. Phosphatidylglycerol synthase (n-C18:1) (rxn09114_c0), EC 2.7.8.5
   Glycerol-3-phosphate + CDP-1,2-dioctadec-11-enoylglycerol <=> CMP + Phosphatidylglycerophosphate dioctadec-11-enoyl  (cytosol)
   Genes: BCV67_RS17035 and BCV67_RS13380

16. Lysophospholipase L2 (2-acylglycerophosphotidate, n-C18:0) (rxn08822_c0), EC 3.1.1.5
   H2O + 2-octadecanoyl-sn-glycerol 3-phosphate <=> 2 H+ + Glycerol-3-phosphate + ocdca  (cytosol)
   Genes: BCV67_RS11450

17. Lysophospholipase L2 (2-acylglycerophosphotidate, n-C16:1) (rxn08821_c0), EC 3.1.1.5
   H2O + 2-hexadec-9-enoyl-sn-glycerol 3-phosphate <=> 2 H+ + Glycerol-3-phosphate + hexadecenoate  (cytosol)
   Genes: BCV67_RS11450

18. glycerol-3-phosphate acyltransferase (C12:0) (rxn08546_c0), EC 2.3.1.15
   Glycerol-3-phosphate + Dodecanoyl-ACP => ACP + 1-dodecanoyl-sn-glycerol 3-phosphate  (cytosol)
   Genes: BCV67_RS10090

19. 1-tetradecanoyl-sn-glycerol 3-phosphate O-acyltransferase (n-C12:0) (rxn08083_c0), EC 2.3.1.51
   H+ + Dodecanoyl-ACP + 1-dodecanoyl-sn-glycerol 3-phosphate => ACP + 1,2-didodecanoyl-sn-glycerol 3-phosphate  (cytosol)
   Genes: BCV67_RS13375

20. CDP-diacylglycerol synthetase (n-C12:0) (rxn08306_c0), EC 2.7.7.41
   CTP + 1,2-didodecanoyl-sn-glycerol 3-phosphate <=> PPi + H+ + CDP-1,2-didodecanoylglycerol  (cytosol)
   Genes: BCV67_RS03335 and BCV67_RS13370

21. Phosphatidylserine syntase (n-C12:0) (rxn09205_c0), EC 2.7.8.8
   L-Serine + CDP-1,2-didodecanoylglycerol => CMP + 2 H+ + phosphatidylserine didodecanoyl  (cytosol)
   Genes: BCV67_RS00900 and BCV67_RS12780

22. Phosphatidylserine decarboxylase (n-C12:0) (rxn09197_c0), EC 4.1.1.65
   2 H+ + phosphatidylserine didodecanoyl <=> CO2 + phosphatidylethanolamine didodecanoyl  (cytosol)
   Genes: BCV67_RS16750

23. Phosphatidylglycerol synthase (n-C12:0) (rxn09108_c0), EC 2.7.8.5
   Glycerol-3-phosphate + CDP-1,2-didodecanoylglycerol <=> CMP + Phosphatidylglycerophosphate didodecanoyl  (cytosol)
   Genes: BCV67_RS17035 and BCV67_RS13380

24. diacylglycerol kinase (n-C12:0) (rxn08294_c0), EC 2.7.1.107
   ATP + 1,2-Diacyl-sn-glycerol didodecanoyl <=> ADP + 1,2-didodecanoyl-sn-glycerol 3-phosphate  (cytosol)
   Genes: BCV67_RS08250 and BCV67_RS13485 and BCV67_RS19335

25. Phosphatidylglycerol synthase (n-C18:0) (rxn09113_c0), EC 2.7.8.5
   Glycerol-3-phosphate + CDP-1,2-dioctadecanoylglycerol <=> CMP + Phosphatidylglycerophosphate dioctadecanoyl  (cytosol)
   Genes: BCV67_RS17035 and BCV67_RS13380

26. phosphatidylglycerol phosphate phosphatase (n-C18:0) (rxn09106_c0), EC 3.1.3.27
   H2O + Phosphatidylglycerophosphate dioctadecanoyl => Phosphate + H+ + Phosphatidylglycerol dioctadecanoyl  (cytosol)

27. Lysophospholipase L2 (2-acylglycerophosphotidate, n-C16:0) (rxn08820_c0), EC 3.1.1.5
   H2O + 2-hexadecanoyl-sn-glycerol 3-phosphate <=> 2 H+ + Glycerol-3-phosphate + Palmitate  (cytosol)
   Genes: BCV67_RS11450

28. glycerol-3-phosphate acyltransferase (C14:0) (rxn08547_c0), EC 2.3.1.15
   Glycerol-3-phosphate + Myristoyl-ACP => ACP + 1-tetradecanoyl-sn-glycerol 3-phosphate  (cytosol)
   Genes: BCV67_RS10090

29. 1-tetradecanoyl-sn-glycerol 3-phosphate O-acyltransferase (n-C14:0) (rxn08084_c0), EC 2.3.1.51
   H+ + Myristoyl-ACP + 1-tetradecanoyl-sn-glycerol 3-phosphate => ACP + 1,2-ditetradecanoyl-sn-glycerol 3-phosphate  (cytosol)
   Genes: BCV67_RS13375

30. CDP-diacylglycerol synthetase (n-C14:0) (rxn08307_c0), EC 2.7.7.41
   CTP + 1,2-ditetradecanoyl-sn-glycerol 3-phosphate <=> PPi + H+ + CDP-1,2-ditetradecanoylglycerol  (cytosol)
   Genes: BCV67_RS03335 and BCV67_RS13370

31. Phosphatidylserine syntase (n-C14:0) (rxn09206_c0), EC 2.7.8.8
   L-Serine + CDP-1,2-ditetradecanoylglycerol => CMP + 2 H+ + phosphatidylserine ditetradecanoyl  (cytosol)
   Genes: BCV67_RS00900 and BCV67_RS12780

32. Phosphatidylserine decarboxylase (n-C14:0) (rxn09198_c0), EC 4.1.1.65
   2 H+ + phosphatidylserine ditetradecanoyl <=> CO2 + phosphatidylethanolamine ditetradecanoyl  (cytosol)
   Genes: BCV67_RS16750

33. Phosphatidylglycerol synthase (n-C14:0) (rxn09109_c0), EC 2.7.8.5
   Glycerol-3-phosphate + CDP-1,2-ditetradecanoylglycerol <=> CMP + Phosphatidylglycerophosphate ditetradecanoyl  (cytosol)
   Genes: BCV67_RS17035 and BCV67_RS13380

34. diacylglycerol kinase (n-C14:0) (rxn08295_c0), EC 2.7.1.107
   ATP + 1,2-Diacyl-sn-glycerol ditetradecanoyl <=> ADP + 1,2-ditetradecanoyl-sn-glycerol 3-phosphate  (cytosol)
   Genes: BCV67_RS08250 and BCV67_RS13485 and BCV67_RS19335

35. Lysophospholipase L1 (2-acylglycerophosphotidate, n-C14:0) (periplasm) (rxn08797_c0), EC 3.1.1.5
   H2O + 1-tetradecanoyl-sn-glycerol 3-phosphate <=> H+ + Glycerol-3-phosphate + Myristic acid  (cytosol)
   Genes: BCV67_RS11450

36. glycerol-3-phosphate acyltransferase (C18:1) (rxn08552_c0), EC 2.3.1.15
   2 H+ + Glycerol-3-phosphate + Octadecenoyl-ACP => ACP + 1-octadec-11-enoyl-sn-glycerol 3-phosphate  (cytosol)
   Genes: BCV67_RS10090

37. 1-octadec-7-enoyl-sn-glycerol 3-phosphate O-acyltransferase (n-C18:1) (rxn08089_c0), EC 2.3.1.51
   H+ + Octadecenoyl-ACP + 1-octadec-11-enoyl-sn-glycerol 3-phosphate => ACP + 1,2-dioctadec-11-enoyl-sn-glycerol 3-phosphate  (cytosol)
   Genes: BCV67_RS13375

38. diacylglycerol kinase (n-C18:1) (rxn08300_c0), EC 2.7.1.107
   ATP + 1,2-Diacyl-sn-glycerol dioctadec-11-enoyl <=> ADP + 1,2-dioctadec-11-enoyl-sn-glycerol 3-phosphate  (cytosol)
   Genes: BCV67_RS13485 and BCV67_RS08250 and BCV67_RS19335

39. CDP-diacylglycerol synthetase (n-C18:1) (rxn08312_c0), EC 2.7.7.41
   CTP + 1,2-dioctadec-11-enoyl-sn-glycerol 3-phosphate <=> PPi + H+ + CDP-1,2-dioctadec-11-enoylglycerol  (cytosol)
   Genes: BCV67_RS03335 and BCV67_RS13370

40. Phosphatidylserine syntase (n-C18:1) (rxn09211_c0), EC 2.7.8.8
   L-Serine + CDP-1,2-dioctadec-11-enoylglycerol => CMP + 2 H+ + phosphatidylserine dioctadec-11-enoyl  (cytosol)
   Genes: BCV67_RS00900 and BCV67_RS12780

41. Phosphatidylserine decarboxylase (n-C18:1) (rxn09203_c0), EC 4.1.1.65
   2 H+ + phosphatidylserine dioctadec-11-enoyl <=> CO2 + phosphatidylethanolamine dioctadec-11-enoyl  (cytosol)
   Genes: BCV67_RS16750

42. Phosphatidylglycerol synthase (n-C14:1) (rxn09110_c0), EC 2.7.8.5
   Glycerol-3-phosphate + CDP-1,2-ditetradec-7-enoylglycerol <=> CMP + Phosphatidylglycerophosphate ditetradec-7-enoyl  (cytosol)
   Genes: BCV67_RS17035 and BCV67_RS13380

43. CTP:sn-glycerol-3-phosphate cytidylyltransferase (rxn00621_c0), EC 2.7.7.39
   CTP + Glycerol-3-phosphate <=> PPi + CDPglycerol  (cytosol)
   Genes: BCV67_RS18910

44. Lysophospholipase L2 (2-acylglycerophosphotidate, n-C14:0) (rxn08818_c0), EC 3.1.1.5
   H2O + 2-tetradecanoyl-sn-glycerol 3-phosphate <=> 2 H+ + Glycerol-3-phosphate + Myristic acid  (cytosol)
   Genes: BCV67_RS11450

45. glycerol-3-phosphate acyltransferase (C14:1) (rxn08548_c0), EC 2.3.1.15
   2 H+ + Glycerol-3-phosphate + Tetradecenoyl-ACP => ACP + 1-tetradec-7-enoyl-sn-glycerol 3-phosphate  (cytosol)
   Genes: BCV67_RS10090

46. Lysophospholipase L1 (2-acylglycerophosphotidate, n-C14:1) (periplasm) (rxn08798_c0), EC 3.1.1.5
   H2O + 1-tetradec-7-enoyl-sn-glycerol 3-phosphate => 2 H+ + Glycerol-3-phosphate + tetradecenoate  (cytosol)
   Genes: BCV67_RS11450

47. glycerol-3-phosphate acyltransferase (C16:1) (rxn08550_c0), EC 2.3.1.15
   2 H+ + Glycerol-3-phosphate + Hexadecenoyl-ACP => ACP + 1-hexadec-9-enoyl-sn-glycerol 3-phosphate  (cytosol)
   Genes: BCV67_RS10090

48. 1-hexadec-7-enoyl-sn-glycerol 3-phosphate O-acyltransferase (n-C16:1) (rxn08087_c0), EC 2.3.1.51
   H+ + Hexadecenoyl-ACP + 1-hexadec-9-enoyl-sn-glycerol 3-phosphate => ACP + 1,2-dihexadec-9-enoyl-sn-glycerol 3-phosphate  (cytosol)
   Genes: BCV67_RS13375

49. CDP-diacylglycerol synthetase (n-C16:1) (rxn08310_c0), EC 2.7.7.41
   CTP + 1,2-dihexadec-9-enoyl-sn-glycerol 3-phosphate <=> PPi + H+ + CDP-1,2-dihexadec-9-enoylglycerol  (cytosol)
   Genes: BCV67_RS03335 and BCV67_RS13370

50. Phosphatidylserine syntase (n-C16:1) (rxn09209_c0), EC 2.7.8.8
   L-Serine + CDP-1,2-dihexadec-9-enoylglycerol => CMP + 2 H+ + phosphatidylserine dihexadec-9-enoyl  (cytosol)
   Genes: BCV67_RS00900 and BCV67_RS12780

51. Phosphatidylserine decarboxylase (n-C16:1) (rxn09201_c0), EC 4.1.1.65
   2 H+ + phosphatidylserine dihexadec-9-enoyl <=> CO2 + phosphatidylethanolamine dihexadec-9enoyl  (cytosol)
   Genes: BCV67_RS16750

52. Phosphatidylglycerol synthase (n-C16:1) (rxn09112_c0), EC 2.7.8.5
   Glycerol-3-phosphate + CDP-1,2-dihexadec-9-enoylglycerol <=> CMP + Phosphatidylglycerophosphate dihexadec-9-enoyl  (cytosol)
   Genes: BCV67_RS17035 and BCV67_RS13380

53. diacylglycerol kinase (n-C16:1) (rxn08298_c0), EC 2.7.1.107
   ATP + 1,2-Diacyl-sn-glycerol dihexadec-9-enoyl <=> ADP + 1,2-dihexadec-9-enoyl-sn-glycerol 3-phosphate  (cytosol)
   Genes: BCV67_RS08250 and BCV67_RS13485 and BCV67_RS19335

54. Lysophospholipase L1 (2-acylglycerophosphotidate, n-C16:1) (periplasm) (rxn08800_c0), EC 3.1.1.5
   H2O + 1-hexadec-9-enoyl-sn-glycerol 3-phosphate <=> 2 H+ + Glycerol-3-phosphate + hexadecenoate  (cytosol)
   Genes: BCV67_RS11450

55. glycerol-3-phosphate acyltransferase (C16:0) (rxn08549_c0), EC 2.3.1.15
   2 H+ + Glycerol-3-phosphate + Palmitoyl-ACP => ACP + 1-hexadecanoyl-sn-glycerol 3-phosphate  (cytosol)
   Genes: BCV67_RS10090

56. 1-hexadecanoyl-sn-glycerol 3-phosphate O-acyltransferase (n-C16:0) (rxn08086_c0), EC 2.3.1.51
   H+ + Palmitoyl-ACP + 1-hexadecanoyl-sn-glycerol 3-phosphate => ACP + 1,2-dihexadecanoyl-sn-glycerol 3-phosphate  (cytosol)
   Genes: BCV67_RS13375

57. diacylglycerol kinase (n-C16:0) (rxn08297_c0), EC 2.7.1.107
   ATP + 1,2-Diacyl-sn-glycerol dihexadecanoyl <=> ADP + 1,2-dihexadecanoyl-sn-glycerol 3-phosphate  (cytosol)
   Genes: BCV67_RS08250 and BCV67_RS13485 and BCV67_RS19335

58. CDP-diacylglycerol synthetase (n-C16:0) (rxn08309_c0), EC 2.7.7.41
   CTP + 1,2-dihexadecanoyl-sn-glycerol 3-phosphate <=> PPi + H+ + CDP-1,2-dihexadecanoylglycerol  (cytosol)
   Genes: BCV67_RS03335 and BCV67_RS13370

59. Phosphatidylserine syntase (n-C16:0) (rxn09208_c0), EC 2.7.8.8
   L-Serine + CDP-1,2-dihexadecanoylglycerol => CMP + 2 H+ + phosphatidylserine dihexadecanoyl  (cytosol)
   Genes: BCV67_RS00900 and BCV67_RS12780

60. Phosphatidylserine decarboxylase (n-C16:0) (rxn09200_c0), EC 4.1.1.65
   2 H+ + phosphatidylserine dihexadecanoyl <=> CO2 + phosphatidylethanolamine dihexadecanoyl  (cytosol)
   Genes: BCV67_RS16750

61. Lysophospholipase L1 (2-acylglycerophosphoglycerol, n-C16:1) (periplasm) (rxn08814_c0), EC 3.1.1.5
   H2O + 1-Acyl-sn-glycero-3-phosphoglycerol hexadec-9-enoyl <=> H+ + Glycerophosphoglycerol + hexadecenoate  (cytosol)
   Genes: BCV67_RS11450

62. Glycerophosphodiester phosphodiesterase (Glycerophosphoglycerol) (rxn08669_c0), EC 3.1.4.46
   H2O + Glycerophosphoglycerol => H+ + Glycerol-3-phosphate + Glycerol  (cytosol)
   Genes: BCV67_RS09625

63. Lysophospholipase L2 (2-acylglycerophosphoglycerol, n-C12:0) (rxn08845_c0), EC 3.1.1.5
   H2O + 2-Acyl-sn-glycero-3-phosphoglycerol dodecanoyl <=> H+ + ddca + Glycerophosphoglycerol  (cytosol)
   Genes: BCV67_RS11450

64. Lysophospholipase L1 (2-acylglycerophosphoethanolamine, n-C12:0) (periplasm) (rxn08803_c0), EC 3.1.1.5
   H2O + 1-Acyl-sn-glycero-3-phosphoethanolamine dodecanoyl <=> H+ + Glycerophosphoethanolamine + ddca  (cytosol)
   Genes: BCV67_RS11450

65. Lysophospholipase L2 (2-acylglycerophosphoethanolamine, n-C18:1) (rxn08844_c0), EC 3.1.1.5
   H2O + 2-Acyl-sn-glycero-3-phosphoethanolamine octadec-11-enoyl <=> H+ + Glycerophosphoethanolamine + octadecenoate  (cytosol)
   Genes: BCV67_RS11450

66. Lysophospholipase L2 (2-acylglycerophosphoethanolamine, n-C14:0) (rxn08839_c0), EC 3.1.1.5
   H2O + 2-Acyl-sn-glycero-3-phosphoethanolamine tetradecanoyl <=> H+ + Glycerophosphoethanolamine + Myristic acid  (cytosol)
   Genes: BCV67_RS11450

67. Lysophospholipase L2 (2-acylglycerophosphoethanolamine, n-C18:0) (rxn08843_c0), EC 3.1.1.5
   H2O + 2-Acyl-sn-glycero-3-phosphoethanolamine (n-C18:0) <=> H+ + Glycerophosphoethanolamine + ocdca  (cytosol)
   Genes: BCV67_RS11450

68. Lysophospholipase L1 (2-acylglycerophosphoethanolamine, n-C14:0) (periplasm) (rxn08804_c0), EC 3.1.1.5
   H2O + 1-Acyl-sn-glycero-3-phosphoethanolamine tetradecanoyl <=> H+ + Glycerophosphoethanolamine + Myristic acid  (cytosol)
   Genes: BCV67_RS11450

69. sn-Glycero-3-phosphoethanolamine glycerophosphohydrolase (rxn01073_c0), EC 3.1.4.2, 3.1.4.46
   H2O + Glycerophosphoethanolamine => H+ + Glycerol-3-phosphate + Aminoethanol  (cytosol)
   Genes: BCV67_RS09625

70. Lysophospholipase L1 (2-acylglycerophosphoethanolamine, n-C16:0) (periplasm) (rxn08806_c0), EC 3.1.1.5
   H2O + 1-Acyl-sn-glycero-3-phosphoethanolamine hexadecanoyl <=> H+ + Palmitate + Glycerophosphoethanolamine  (cytosol)
   Genes: BCV67_RS11450

71. Lysophospholipase L1 (2-acylglycerophosphoglycerol, n-C16:0) (periplasm) (rxn08813_c0), EC 3.1.1.5
   H2O + 1-Acyl-sn-glycero-3-phosphoglycerol hexadecanoyl <=> H+ + Palmitate + Glycerophosphoglycerol  (cytosol)
   Genes: BCV67_RS11450

72. Lysophospholipase L2 (2-acylglycerophosphoglycerol, n-C16:0) (rxn08848_c0), EC 3.1.1.5
   H2O + 2-Acyl-sn-glycero-3-phosphoglycerol hexadecanoyl <=> H+ + Palmitate + Glycerophosphoglycerol  (cytosol)
   Genes: BCV67_RS11450

73. Lysophospholipase L1 (2-acylglycerophosphoglycerol, n-C18:0) (periplasm) (rxn08815_c0), EC 3.1.1.5
   H2O + 1-Acyl-sn-glycero-3-phosphoglycerol octadecanoyl <=> H+ + ocdca + Glycerophosphoglycerol  (cytosol)
   Genes: BCV67_RS11450

74. Lysophospholipase L2 (2-acylglycerophosphoglycerol, n-C18:0) (rxn08850_c0), EC 3.1.1.5
   H2O + 2-Acyl-sn-glycero-3-phosphoglycerol octadecanoyl <=> H+ + ocdca + Glycerophosphoglycerol  (cytosol)
   Genes: BCV67_RS11450

75. Lysophospholipase L1 (2-acylglycerophosphoglycerol, n-C14:1) (periplasm) (rxn08812_c0), EC 3.1.1.5
   H2O + 1-Acyl-sn-glycero-3-phosphoglycerol tetradec-7-enoyl <=> H+ + Glycerophosphoglycerol + tetradecenoate  (cytosol)
   Genes: BCV67_RS11450

76. Lysophospholipase L2 (2-acylglycerophosphoglycerol, n-C14:0) (rxn08846_c0), EC 3.1.1.5
   H2O + 2-Acyl-sn-glycero-3-phosphoglycerol tetradecanoyl <=> H+ + Glycerophosphoglycerol + Myristic acid  (cytosol)
   Genes: BCV67_RS11450

77. Lysophospholipase L2 (2-acylglycerophosphoglycerol, n-C18:1) (rxn08851_c0), EC 3.1.1.5
   H2O + 2-Acyl-sn-glycero-3-phosphoglycerol octadec-11-enoyl <=> H+ + Glycerophosphoglycerol + octadecenoate  (cytosol)
   Genes: BCV67_RS11450

78. Lysophospholipase L1 (2-acylglycerophosphoglycerol, n-C12:0) (periplasm) (rxn08810_c0), EC 3.1.1.5
   H2O + 1-Acyl-sn-glycero-3-phosphoglycerol dodecanoyl <=> H+ + ddca + Glycerophosphoglycerol  (cytosol)
   Genes: BCV67_RS11450

79. Lysophospholipase L1 (2-acylglycerophosphoglycerol, n-C14:0) (periplasm) (rxn08811_c0), EC 3.1.1.5
   H2O + 1-Acyl-sn-glycero-3-phosphoglycerol tetradecanoyl <=> H+ + Glycerophosphoglycerol + Myristic acid  (cytosol)
   Genes: BCV67_RS11450

80. Lysophospholipase L1 (2-acylglycerophosphoglycerol, n-C18:1) (periplasm) (rxn08816_c0), EC 3.1.1.5
   H2O + 1-Acyl-sn-glycero-3-phosphoglycerol octadec-11-enoyl <=> H+ + Glycerophosphoglycerol + octadecenoate  (cytosol)
   Genes: BCV67_RS11450

81. Lysophospholipase L2 (2-acylglycerophosphoglycerol, n-C16:1) (rxn08849_c0), EC 3.1.1.5
   H2O + 2-Acyl-sn-glycero-3-phosphoglycerol hexadec-9-enoyl <=> H+ + Glycerophosphoglycerol + hexadecenoate  (cytosol)
   Genes: BCV67_RS11450

82. Lysophospholipase L2 (2-acylglycerophosphoethanolamine, n-C16:1) (rxn08842_c0), EC 3.1.1.5
   H2O + 2-Acyl-sn-glycero-3-phosphoethanolamine hexadec-9-enoyl <=> H+ + Glycerophosphoethanolamine + hexadecenoate  (cytosol)
   Genes: BCV67_RS11450

83. Lysophospholipase L1 (2-acylglycerophosphoethanolamine, n-C14:1) (periplasm) (rxn08805_c0), EC 3.1.1.5
   H2O + 1-Acyl-sn-glycero-3-phosphoethanolamine tetradec-7-enoyl <=> H+ + Glycerophosphoethanolamine + tetradecenoate  (cytosol)
   Genes: BCV67_RS11450

84. 1-tetradec-7-enoyl-sn-glycerol 3-phosphate O-acyltransferase (n-C14:1) (rxn08085_c0), EC 2.3.1.51
   H+ + Tetradecenoyl-ACP + 1-tetradec-7-enoyl-sn-glycerol 3-phosphate => ACP + 1,2-ditetradec-7-enoyl-sn-glycerol 3-phosphate  (cytosol)
   Genes: BCV67_RS13375

85. diacylglycerol kinase (n-C14:1) (rxn08296_c0), EC 2.7.1.107
   ATP + 1,2-Diacyl-sn-glycerol ditetradec-7-enoyl <=> ADP + 1,2-ditetradec-7-enoyl-sn-glycerol 3-phosphate  (cytosol)
   Genes: BCV67_RS13485 and BCV67_RS08250 and BCV67_RS19335

86. CDP-diacylglycerol synthetase (n-C14:1) (rxn08308_c0), EC 2.7.7.41
   CTP + 1,2-ditetradec-7-enoyl-sn-glycerol 3-phosphate <=> PPi + H+ + CDP-1,2-ditetradec-7-enoylglycerol  (cytosol)
   Genes: BCV67_RS03335 and BCV67_RS13370

87. Phosphatidylserine syntase (n-C14:1) (rxn09207_c0), EC 2.7.8.8
   L-Serine + CDP-1,2-ditetradec-7-enoylglycerol => CMP + 2 H+ + phosphatidylserine ditetradec-7-enoyl  (cytosol)
   Genes: BCV67_RS00900 and BCV67_RS12780

88. Phosphatidylserine decarboxylase (n-C14:1) (rxn09199_c0), EC 4.1.1.65
   2 H+ + phosphatidylserine ditetradec-7-enoyl <=> CO2 + phosphatidylethanolamine ditetradec-7-enoyl  (cytosol)
   Genes: BCV67_RS16750

89. 1-octadecanoyl-sn-glycerol 3-phosphate O-acyltransferase (n-C18:0) (rxn08088_c0), EC 2.3.1.51
   2 H+ + Octadecanoyl-ACP + 1-octadecanoyl-sn-glycerol 3-phosphate => ACP + 1,2-dioctadecanoyl-sn-glycerol 3-phosphate  (cytosol)
   Genes: BCV67_RS13375

90. CDP-diacylglycerol synthetase (n-C18:0) (rxn08311_c0), EC 2.7.7.41
   CTP + 1,2-dioctadecanoyl-sn-glycerol 3-phosphate <=> PPi + H+ + CDP-1,2-dioctadecanoylglycerol  (cytosol)
   Genes: BCV67_RS03335 and BCV67_RS13370

91. Phosphatidylserine syntase (n-C18:0) (rxn09210_c0), EC 2.7.8.8
   L-Serine + CDP-1,2-dioctadecanoylglycerol => CMP + 2 H+ + phosphatidylserine dioctadecanoyl  (cytosol)
   Genes: BCV67_RS00900 and BCV67_RS12780

92. Phosphatidylserine decarboxylase (n-C18:0) (rxn09202_c0), EC 4.1.1.65
   2 H+ + phosphatidylserine dioctadecanoyl <=> CO2 + phosphatidylethanolamine dioctadecanoyl  (cytosol)
   Genes: BCV67_RS16750

93. diacylglycerol kinase (n-C18:0) (rxn08299_c0), EC 2.7.1.107
   ATP + 1,2-Diacyl-sn-glycerol dioctadecanoyl <=> ADP + 1,2-dioctadecanoyl-sn-glycerol 3-phosphate  (cytosol)
   Genes: BCV67_RS13485 and BCV67_RS08250 and BCV67_RS19335

94. sn-Glycero-3-phosphocholine glycerophosphohydrolase (rxn00758_c0), EC 3.1.4.2, 3.1.4.46
   H2O + Glycerophosphocholine => H+ + Glycerol-3-phosphate + Choline  (cytosol)
   Genes: BCV67_RS09625

95. Lysophospholipase L2 (2-acylglycerophosphoglycerol, n-C14:1) (rxn08847_c0), EC 3.1.1.5
   H2O + 2-Acyl-sn-glycero-3-phosphoglycerol tetradec-7-enoyl => H+ + Glycerophosphoglycerol + tetradecenoate  (cytosol)
   Genes: BCV67_RS11450

96. Lysophospholipase L2 (2-acylglycerophosphoethanolamine, n-C14:1) (rxn08840_c0), EC 3.1.1.5
   H2O + 2-Acyl-sn-glycero-3-phosphoethanolamine tetradec-7-enoyl => H+ + Glycerophosphoethanolamine + tetradecenoate  (cytosol)
   Genes: BCV67_RS11450

97. Lysophospholipase L1 (2-acylglycerophosphoethanolamine, n-C18:0) (periplasm) (rxn08808_c0), EC 3.1.1.5
   H2O + H+ + L-2-Lysophosphatidylethanolamine => Glycerophosphoethanolamine + ocdca  (cytosol)
   Genes: BCV67_RS11450

98. Lysophospholipase L2 (2-acylglycerophosphotidate, n-C14:1) (rxn08819_c0), EC 3.1.1.5
   H2O + 2-tetradec-7-enoyl-sn-glycerol 3-phosphate => 2 H+ + Glycerol-3-phosphate + tetradecenoate  (cytosol)
   Genes: BCV67_RS11450

Genes: BCV67_RS11450, BCV67_RS13375, BCV67_RS13485, BCV67_RS08250, BCV67_RS19335, BCV67_RS03335, BCV67_RS13370, BCV67_RS00900, BCV67_RS12780, BCV67_RS09625, BCV67_RS16750, BCV67_RS08915, BCV67_RS10090, BCV67_RS17035, BCV67_RS13380, BCV67_RS18910